A KEGG organism pathway
Organism: Campylobacter jejuni subsp. jejuni 00-2544 (Prokaryotes > Bacteria > Campylobacterota > Campylobacter)
Genes are placed on KEGG's reference pathway by orthology. The organism may not use every step.

Reaction sequence 1 (genes listed for only part of it):
(1) Tetrahydrofolate <=> 5,10-Methylenetetrahydrofolate. 5,10-Methylenetetrahydrofolate + Glycine + H2O <=> Tetrahydrofolate + L-Serine (R00945, EC 2.1.2.1). Catalysed by glycine hydroxymethyltransferase: glyA (N755_00434).
(2) 5,10-Methylenetetrahydrofolate <=> 5,10-Methenyltetrahydrofolate. 5,10-Methylenetetrahydrofolate + NADP+ <=> 5,10-Methenyltetrahydrofolate + NADPH (R01220, EC 1.5.1.5). Catalysed by methylenetetrahydrofolate dehydrogenase (NADP+) / methenyltetrahydrofolate cyclohydrolase: N755_00871.
(3) 5,10-Methenyltetrahydrofolate <=> 10-Formyltetrahydrofolate. 5,10-Methenyltetrahydrofolate + H2O <=> 10-Formyltetrahydrofolate + H+ (R01655, EC 3.5.4.9). Catalysed by methylenetetrahydrofolate dehydrogenase (NADP+) / methenyltetrahydrofolate cyclohydrolase: N755_00871.
(4) 10-Formyltetrahydrofolate <=> Tetrahydrofolate. Reaction R00943. No gene is listed for this step.

Further reactions:
  5,10-Methylenetetrahydrofolate <=> Tetrahydrofolate. 5,10-Methylenetetrahydrofolate + dUMP + NADPH + H+ <=> Tetrahydrofolate + dTMP + NADP+ (R06613, EC 2.1.1.148). Catalysed by thymidylate synthase (FAD): N755_00025.
  5,10-Methylenetetrahydrofolate => 5-Methyltetrahydrofolate. 5-Methyltetrahydrofolate + NAD+ <=> 5,10-Methylenetetrahydrofolate + NADH + H+ (R07168, EC 1.5.1.54). Catalysed by methylenetetrahydrofolate reductase (NADH): N755_01203.
  Folinic acid => 5,10-Methenyltetrahydrofolate. ATP + Folinic acid + H+ <=> ADP + Orthophosphate + 5,10-Methenyltetrahydrofolate (R02301, EC 6.3.3.2). Catalysed by 5-formyltetrahydrofolate cyclo-ligase: N755_02325.
  5,10-Methenyltetrahydrofolate => Tetrahydrofolate. 5'-Phosphoribosylglycinamide + 5,10-Methenyltetrahydrofolate + H2O <=> 5'-Phosphoribosyl-N-formylglycinamide + Tetrahydrofolate (R04326, EC 2.1.2.2). Catalysed by phosphoribosylglycinamide formyltransferase 1: N755_00230.
  10-Formyltetrahydrofolate => Tetrahydrofolate. 10-Formyltetrahydrofolate + H2O <=> Formate + Tetrahydrofolate (R00944, EC 3.5.1.10). Catalysed by formyltetrahydrofolate deformylase: N755_00810.
  10-Formyltetrahydrofolate => Tetrahydrofolate. L-Methionyl-tRNA + 10-Formyltetrahydrofolate <=> Tetrahydrofolate + N-Formylmethionyl-tRNA (R03940, EC 2.1.2.9). Catalysed by methionyl-tRNA formyltransferase: N755_00090.
  10-Formyltetrahydrofolate <=> Tetrahydrofolate. 10-Formyltetrahydrofolate + 5'-Phosphoribosylglycinamide <=> Tetrahydrofolate + 5'-Phosphoribosyl-N-formylglycinamide (R04325, EC 2.1.2.2). Catalysed by phosphoribosylglycinamide formyltransferase 1: N755_00230.
  10-Formyltetrahydrofolate <=> Tetrahydrofolate. 10-Formyltetrahydrofolate + 1-(5'-Phosphoribosyl)-5-amino-4-imidazolecarboxamide <=> Tetrahydrofolate + 1-(5'-Phosphoribosyl)-5-formamido-4-imidazolecarboxamide (R04560, EC 2.1.2.3). Catalysed by phosphoribosylaminoimidazolecarboxamide formyltransferase / IMP cyclohydrolase: N755_00963.

Name of this pathway: One carbon pool by folate - Campylobacter jejuni subsp. jejuni 00-2544
KEGG pathway cjen00670
Class: Metabolism > Metabolism of cofactors and vitamins
